A KEGG organism pathway
Organism: Variovorax sp. YR566 (Prokaryotes > Bacteria > Betaproteobacteria > Variovorax)
The steps and any description are KEGG's general ones. This genome's genes are matched to them by orthology.
Only part of this genome's gene assignments is listed here.

[Reaction sequence 1 (genes listed for only part of it)]
1. Glycine + Lipoylprotein => [Protein]-S8-aminomethyldihydrolipoyllysine + CO2. Reaction R03425.
2. [Protein]-S8-aminomethyldihydrolipoyllysine + Tetrahydrofolate <=> Dihydrolipoylprotein + 5,10-Methylenetetrahydrofolate + Ammonia (R04125, EC 2.1.2.10). Catalysed by glycine cleavage system T protein (aminomethyltransferase): gcvT (ACTG4X_21655).
3. Dihydrolipoylprotein <=> Lipoylprotein. Dihydrolipoylprotein + NAD+ <=> Lipoylprotein + NADH + H+ (R03815, EC 1.8.1.4). Catalysed by dihydrolipoyl dehydrogenase: lpdA (ACTG4X_14790), lpdA (ACTG4X_14840).
4. From the substrate of step 2: Glycine + Tetrahydrofolate => Ammonia + 5,10-Methylenetetrahydrofolate. Glycine + Tetrahydrofolate + NAD+ <=> 5,10-Methylenetetrahydrofolate + Ammonia + CO2 + NADH + H+ (R01221, EC 1.4.1.27). Catalysed by dihydrolipoyl dehydrogenase: lpdA; glycine cleavage system T protein (aminomethyltransferase): gcvT.

[Further reactions]
  Pyruvate + Thiamin diphosphate => 2-(alpha-Hydroxyethyl)thiamine diphosphate. Pyruvate + Thiamin diphosphate <=> 2-(alpha-Hydroxyethyl)thiamine diphosphate + CO2 (R00014, EC 1.2.4.1). Catalysed by pyruvate dehydrogenase E1 component: aceE (ACTG4X_14775).
  2-(alpha-Hydroxyethyl)thiamine diphosphate + Enzyme N6-(lipoyl)lysine <=> [Dihydrolipoyllysine-residue acetyltransferase] S-acetyldihydrolipoyllysine + Thiamin diphosphate (R03270, EC 1.2.4.1). Catalysed by pyruvate dehydrogenase E1 component: aceE.
  Enzyme N6-(dihydrolipoyl)lysine <=> Enzyme N6-(lipoyl)lysine. Enzyme N6-(dihydrolipoyl)lysine + NAD+ <=> Enzyme N6-(lipoyl)lysine + NADH + H+ (R07618, EC 1.8.1.4). Catalysed by dihydrolipoyl dehydrogenase: lpdA.
  [Dihydrolipoyllysine-residue succinyltransferase] S-glutaryldihydrolipoyllysine => Enzyme N6-(dihydrolipoyl)lysine + Glutaryl-CoA. Glutaryl-CoA + Enzyme N6-(dihydrolipoyl)lysine <=> CoA + [Dihydrolipoyllysine-residue succinyltransferase] S-glutaryldihydrolipoyllysine (R02571, EC 2.3.1.61). Catalysed by 2-oxoglutarate dehydrogenase E2 component (dihydrolipoamide succinyltransferase): odhB (ACTG4X_14835).
  [Dihydrolipoyllysine-residue succinyltransferase] S-succinyldihydrolipoyllysine => Succinyl-CoA + Enzyme N6-(dihydrolipoyl)lysine. Succinyl-CoA + Enzyme N6-(dihydrolipoyl)lysine <=> CoA + [Dihydrolipoyllysine-residue succinyltransferase] S-succinyldihydrolipoyllysine (R02570, EC 2.3.1.61). Catalysed by 2-oxoglutarate dehydrogenase E2 component (dihydrolipoamide succinyltransferase): odhB.

Name of this pathway: Lipoic acid metabolism - Variovorax sp. YR566
KEGG pathway vay00785
Class: Metabolism > Metabolism of cofactors and vitamins
